AGORA2 Escherichia coli KTE74: Glycine, serine, alanine, and threonine metabolism
Organism: Escherichia coli KTE74
21 reactions and 38 genes.

1. O3-Acetyl-L-serine acetate-lyase (adding 3,4-dihydroxypyridin-1-yl) (ALSAR)
   3,4-Dihydroxypyridine + O-Acetyl-L-serine ⇌ 3-(3,4-Dihydroxypyridin-1-yl)-L-alanine + Acetate + 2 proton  (cytosol)
   Genes: A1UK_RS07460 or WP_000066002.1

2. aspartate kinase, irreversible (ASPKi)
   L-aspartate + ATP → 4-Phospho-L-aspartate + ADP  (cytosol)
   Genes: 1182681.3.140.peg or 1182681.3.4549.peg or 1182681.3.4641.peg

3. aspartate-semialdehyde dehydrogenase (ASAD), EC 1.2.1.11
   L-Aspartate 4-semialdehyde + Nicotinamide adenine dinucleotide phosphate + hydrogenphosphate ⇌ 4-Phospho-L-aspartate + proton + Nicotinamide adenine dinucleotide phosphate - reduced  (cytosol)
   Genes: 1182681.3.2700_2.peg or 1182681.3.3956_2.peg

4. choline dehydrogenase (CHOLD), EC 1.1.1.-, 1.1.1.1
   Choline + Nicotinamide adenine dinucleotide → betaine aldehyde + proton + Nicotinamide adenine dinucleotide - reduced  (cytosol)
   Genes: WP_000135343.1 or A1UK_RS16585 or A1UK_RS15345 or A1UK_RS02670 or A1UK_RS00425 or A1UK_RS04245 or WP_001058802.1

5. homoserine dehydrogenase (NADH) (HSDx), EC 1.1.1.3
   L-homoserine + Nicotinamide adenine dinucleotide ⇌ L-Aspartate 4-semialdehyde + proton + Nicotinamide adenine dinucleotide - reduced  (cytosol)
   Genes: 1182681.3.140_1.peg or 1182681.3.4549_1.peg

6. homoserine dehydrogenase (NADPH) (HSDy), EC 1.1.1.3
   L-homoserine + Nicotinamide adenine dinucleotide phosphate ⇌ L-Aspartate 4-semialdehyde + proton + Nicotinamide adenine dinucleotide phosphate - reduced  (cytosol)
   Genes: 1182681.3.140.peg or 1182681.3.4549.peg

7. homoserine kinase (HSK), EC 2.7.1.39
   ATP + L-homoserine → ADP + proton + O-phosphonato-L-homoserine(2-)  (cytosol)
   Genes: 1182681.3.141_6.peg

8. Threonine Synthase (THRS), EC 4.2.3.1
   Water + O-phosphonato-L-homoserine(2-) → hydrogenphosphate + L-threonine  (cytosol)
   Genes: 1182681.3.142.peg

9. Threonine aldolase (THRAi)
   L-threonine → Acetaldehyde + Glycine  (cytosol)
   Genes: 1182681.3.1090.peg

10. glycine-cleavage complex (GCCa), EC 1.4.4.2
   Glycine + proton + Lipoylprotein → S-Aminomethyldihydrolipoylprotein + Carbon dioxide  (cytosol)
   Genes: A1UK_RS08195

11. glycine cleavage complex (GCCb), EC 2.1.2.10
   S-Aminomethyldihydrolipoylprotein + 5,6,7,8-Tetrahydrofolate → Dihydrolipolprotein + 5,10-Methylenetetrahydrofolate + Ammonium  (cytosol)
   Genes: (A1UK_RS08185 and A1UK_RS08190) or (A1UK_RS10110 or WP_001028626.1)

12. glycine-cleavage complex (GCCc), EC 1.8.1.4
   Dihydrolipolprotein + Nicotinamide adenine dinucleotide → proton + Lipoylprotein + Nicotinamide adenine dinucleotide - reduced  (cytosol)
   Genes: A1UK_RS22340 or (A1UK_RS08195 and A1UK_RS08190) or (unknown gene and A1UK_RS08190 and unknown gene)

13. Glycine Hydroxymethyltransferase, Reversible (GHMT2r), EC 2.1.2.1
   L-serine + 5,6,7,8-Tetrahydrofolate ⇌ Glycine + Water + 5,10-Methylenetetrahydrofolate  (cytosol)
   Genes: 1182681.3.2927.peg

14. glycine C-acetyltransferase (GLYAT), EC 2.3.1.29
   Acetyl-CoA + Glycine ⇌ L-2-amino-3-oxobutanoic acid + Coenzyme A  (cytosol)
   Genes: 1182681.3.4294_4.peg

15. L-threonine dehydrogenase (THRD), EC 1.1.1.103
   Nicotinamide adenine dinucleotide + L-threonine → L-2-amino-3-oxobutanoic acid + proton + Nicotinamide adenine dinucleotide - reduced  (cytosol)
   Genes: 1182681.3.4295.peg

16. L-Threonine Deaminase (THRD_L), EC 4.3.1.19
   L-threonine → 2-Oxobutanoate + Ammonium  (cytosol)
   Genes: 1182681.3.3652_2.peg or 1182681.3.4370_3.peg

17. O-carbamoyl-L-serine ammonia-lyase (decarboxylating; pyruvate-forming) (OCSERAL)
   Water + proton + O-Carbamoyl-L-serine ⇌ Carbon dioxide + 2 Ammonium + Pyruvate  (cytosol)
   Genes: WP_000626404.1

18. 3-Phospho-D-glycerateNAD+ 2-oxidoreductase (PGCDr), EC 1.1.1.95
   3-Phospho-D-glycerate + Nicotinamide adenine dinucleotide ⇌ 3-phosphonatooxypyruvate(3-) + proton + Nicotinamide adenine dinucleotide - reduced  (cytosol)
   Genes: 1182681.3.1299.peg or 1182681.3.2032.peg or 1182681.3.3197.peg

19. Phosphoserine Transaminase (PSERT), EC 2.6.1.52
   3-phosphonatooxypyruvate(3-) + L-glutamate → 2-Oxoglutarate + O-Phospho-L-serine  (cytosol)
   Genes: 1182681.3.2462_2.peg

20. Phosphoserine Phosphatase (L-Serine) (PSP_L), EC 3.1.3.3
   Water + O-Phospho-L-serine → hydrogenphosphate + L-serine  (cytosol)
   Genes: 1182681.3.122_4.peg

21. d_Serine deaminase (SERD_D), EC 4.3.1.18
   D-serine → Ammonium + Pyruvate  (cytosol)
   Genes: A1UK_RS10750 or WP_001571722.1